Gut microbiome atlas model msp_0092: Polyketide sugar unit biosynthesis
Organism: Sutterella wadsworthensis 1 (metagenomic species pangenome msp_0092)
4 reactions.
The model file names no subsystems; reactions are grouped by the subsystem or pathway that their identifiers have in BiGG, VMH, KEGG or MetaCyc, so a group may be only a fragment of its pathway.

1. dTDP-4-amino-4,6-dideoxy-D-glucose:2-oxoglutarate aminotransferase, EC 2.6.1.33
   2-Oxoglutarate + dTDP-4-amino-4,6-dideoxy-D-glucose → L-Glutamate + dTDP-4-oxo-6-deoxy-D-glucose  (cytosol)

2. rxn04285, EC 2.6.1.89
   2-Oxoglutarate + dTDP-3-amino-3,6-dideoxy-D-glucose → L-Glutamate + dTDP-3-oxo-6-deoxy-D-glucose  (cytosol)

3. rxn04288, EC 2.6.1.-
   2-Oxoglutarate + dTDP-3-amino-3,4,6-trideoxy-D-glucose → L-Glutamate + dTDP-3-oxo-4,6-dideoxy-D-glucose  (cytosol)

4. dTDP-4-oxo-2,6-dideoxy-D-glucose:NADP+ 3-oxidoreductase, EC 1.1.1.-
   NADPH + H+ + dTDP-3,4-dioxo-2,6-dideoxy-D-glucose ⇌ NADP + dTDP-4-oxo-2,6-dideoxy-D-glucose  (cytosol)